One subsystem of Path2Models BMID000000140820, a genome-scale metabolic model of Coxiella burnetii (strain CbuK_Q154): 9 reactions and 10 genes.
The model assigns no subsystems; reactions are grouped by the KEGG pathway of their KEGG reaction, so a group may be only a fragment of its pathway. Arrows are two-way because the pipeline did not curate directions.

- alpha-D-glucose 6-phosphate(2-) <-> alpha-D-glucose 1-phosphate(2-) in the intracellular. alpha-D-Glucose 1-phosphate 1,6-phosphomutase (EC 5.4.2.10, 5.4.2.2, 5.4.2.5, 5.4.2.6, 5.4.2.8), encoded by CbuK_0491 or MetaCyc_GHWU_489_MONOMER.
- H(+) + diphosphate(3-) + UDP-D-glucose(2-) <-> H(+) + UTP (3-) + alpha-D-glucose 1-phosphate(2-) in the intracellular. UTP:alpha-D-glucose-1-phosphate uridylyltransferase (EC 2.7.7.9), encoded by CbuK_0717 or MetaCyc_GHWU_715_MONOMER.
- alpha-D-galactose 1-phosphate(2-) + UDP-D-glucose(2-) <-> alpha-D-glucose 1-phosphate(2-) + UDP-alpha-D-galactose in the intracellular. UDP-glucose:alpha-D-galactose-1-phosphate uridylyltransferase (EC 2.7.7.12), no gene assigned.
- UDP-D-glucose(2-) <-> UDP-alpha-D-galactose in the intracellular. UDP-glucose 4-epimerase (EC 5.1.3.2), encoded by CbuK_0697 or CbuK_1578 or MetaCyc_GHWU_133_MONOMER or MetaCyc_GHWU_1575_MONOMER.
- UDP-alpha-D-galactose <-> UDP-alpha-D-galactofuranose in the intracellular. UDP-D-galactopyranose furanomutase (EC 5.4.99.9), no gene assigned.
- 2 H(+) + D-tagatose 1,6-bisphosphate + UDP <-> UTP (3-) + D-tagatofuranose 6-phosphate(2-) in the intracellular. UTP:D-Tagatose 6-phosphate 1-phosphotransferase (EC 2.7.1.11), encoded by CbuK_0538 or CbuK_1135.
- H(+) + D-tagatose 1,6-bisphosphate + ADP <-> ATP + D-tagatofuranose 6-phosphate(2-) in the intracellular. ATP:D-tagatose-6-phosphate 1-phosphotransferase (EC 2.7.1.11, 2.7.1.144, 2.7.1.145, 2.7.1.56), encoded by CbuK_0538 or CbuK_1135.
- 2 H(+) + D-tagatose 1,6-bisphosphate + CDP <-> CTP(3-) + D-tagatofuranose 6-phosphate(2-) in the intracellular. CTP:D-Tagatose 6-phosphate 1-phosphotransferase (EC 2.7.1.11), encoded by CbuK_0538 or CbuK_1135.
- 2 H(+) + D-tagatose 1,6-bisphosphate + IDP <-> ITP(3-) + D-tagatofuranose 6-phosphate(2-) in the intracellular. ITP:D-Tagatose 6-phosphate 1-phosphotransferase (EC 2.7.1.11), encoded by CbuK_0538 or CbuK_1135.

Genes: CbuK_0491, MetaCyc_GHWU_489_MONOMER, CbuK_0717, MetaCyc_GHWU_715_MONOMER, CbuK_0538, CbuK_1135, CbuK_0697, CbuK_1578, MetaCyc_GHWU_133_MONOMER, MetaCyc_GHWU_1575_MONOMER

Subsystem: Galactose metabolism